The Consensus Genome-Scale Metabolic Model of Yeast (hongzhonglu/digital_cell_course): Transport [c, e] (part 1 of 2)
Organism: Saccharomyces cerevisiae S288C
211 reactions and 94 genes.

1. ATPase, cytosolic (r_0227), EC 3.6.1.5, 3.6.3.6
   ATP [cytoplasm] + H2O [cytoplasm] → ADP [cytoplasm] + H+ [extracellular] + phosphate [cytoplasm]
   Genes: (PMP1 and PMP2 and PMA1) or (PMP1 and PMP2 and PMA2) or YND1
   Evidence: PMID 10409709

2. (R,R)-butanediol transport (r_1097)
   (R,R)-2,3-butanediol [cytoplasm] ⇌ (R,R)-2,3-butanediol [extracellular]
   Evidence: PMID 10938079

3. 2-methylbutyl transport (r_1098)
   2-methylbutyl acetate [cytoplasm] → 2-methylbutyl acetate [extracellular]
   Evidence: PMID 10653746

4. 5-formyltetrahydrofolic acid transport (r_1103)
   5-formyltetrahydrofolic acid [extracellular] ⇌ 5-formyltetrahydrofolic acid [cytoplasm]
   Evidence: PMID 8573145

5. acetic ester transport (r_1107)
   ethyl acetate [cytoplasm] → ethyl acetate [extracellular]
   Evidence: PMID 10653746

6. adenine transport (r_1108)
   adenine [extracellular] + H+ [extracellular] → adenine [cytoplasm] + H+ [cytoplasm]
   Genes: FCY2 or FCY21 or FCY22

7. ammonia transport (r_1115)
   ammonium [extracellular] ⇌ ammonium [cytoplasm]
   Genes: ATO3 or MEP1 or MEP2 or MEP3
   Evidence: PMID 12966084

8. cytosine transport (r_1133)
   cytosine [extracellular] + H+ [extracellular] → cytosine [cytoplasm] + H+ [cytoplasm]
   Genes: FCY2 or FCY21 or FCY22 or TPN1

9. D-fructose transport (r_1134)
   D-fructose [extracellular] → D-fructose [cytoplasm]
   Genes: HXT15 or HXT7 or HXT6 or HXT3 or HXT13 or HXT10 or HXT4 or HXT1 or HXT5 or HXT8 or HXT9 or HXT16 or HXT2 or HXT17 or HXT11
   Note: equation curated (Issue #332)

10. D-mannose transport (r_1139)
   D-mannose [extracellular] + H+ [extracellular] → D-mannose [cytoplasm] + H+ [cytoplasm]
   Genes: HXT15 or HXT7 or HXT1 or HXT6 or HXT3 or HXT13 or HXT10 or HXT5 or HXT8 or HXT9 or HXT16 or HXT17 or HXT11

11. episterol transport (r_1146)
   episterol [extracellular] ⇌ episterol [cytoplasm]
   Genes: PDR11 or AUS1
   Evidence: PMID 12077145

12. ergosterol transport (r_1147)
   ergosterol [extracellular] ⇌ ergosterol [cytoplasm]
   Genes: PDR11 or AUS1
   Evidence: PMID 12077145

13. ethanolamine transport (r_1149)
   ethanolamine [extracellular] ⇌ ethanolamine [cytoplasm]
   Genes: HNM1
   Evidence: PMID 15201274

14. fecosterol transport (r_1161)
   fecosterol [extracellular] ⇌ fecosterol [cytoplasm]
   Genes: PDR11 or AUS1
   Evidence: PMID 12077145

15. folic acid transport (r_1164)
   folate [extracellular] ⇌ folate [cytoplasm]
   Evidence: PMID 15215118

16. glucose transport (r_1166)
   D-glucose [extracellular] → D-glucose [cytoplasm]
   Genes: HXT15 or MPH2 or HXT7 or HXT6 or HXT3 or STL1 or HXT13 or HXT10 or HXT4 or HXT1 or HXT5 or HXT8 or HXT9 or HXT16 or MPH3 or GAL2 or HXT2 or HXT17 or HXT11 or CIN10
   Evidence: PMID 10618490

17. glycerol transport (r_1171)
   glycerol [extracellular] + H+ [extracellular] → glycerol [cytoplasm] + H+ [cytoplasm]
   Genes: STL1 or GUP1 or GUP2
   Evidence: PMID 15703210, 21623372

18. glycine transport (r_1173)
   H+ [extracellular] + L-glycine [extracellular] ⇌ H+ [cytoplasm] + L-glycine [cytoplasm]
   Genes: AGP1 or GAP1 or TAT2 or PUT4 or DIP5
   Evidence: PMID 9573211

19. guanine transport (r_1176)
   guanine [extracellular] + H+ [extracellular] ⇌ guanine [cytoplasm] + H+ [cytoplasm]
   Genes: FCY2 or FCY21 or FCY22

20. inositol transport (r_1177)
   H+ [extracellular] + myo-inositol [extracellular] → H+ [cytoplasm] + myo-inositol [cytoplasm]
   Genes: ITR1 or ITR2

21. iron (II) transport (r_1178)
   iron(2+) [extracellular] → iron(2+) [cytoplasm]
   Genes: FET4 or FET3
   Evidence: PMID 9115232

22. isoamyl acetate transport (r_1180)
   isoamyl acetate [cytoplasm] → isoamyl acetate [extracellular]
   Evidence: PMID 10653746

23. isobutyl acetate transport (r_1181)
   isobutyl acetate [cytoplasm] → isobutyl acetate [extracellular]
   Evidence: PMID 10653746

24. L-alanine transport (r_1183)
   H+ [extracellular] + L-alanine [extracellular] ⇌ H+ [cytoplasm] + L-alanine [cytoplasm]
   Genes: AGP1 or GAP1 or PUT4 or DIP5
   Evidence: PMID 7495881, 9489675

25. L-arganine transport (r_1184)
   H+ [extracellular] + L-arginine [extracellular] ⇌ H+ [cytoplasm] + L-arginine [cytoplasm]
   Genes: CAN1 or GAP1 or ALP1

26. L-asparagine transport (r_1186)
   H+ [extracellular] + L-asparagine [extracellular] ⇌ H+ [cytoplasm] + L-asparagine [cytoplasm]
   Genes: AGP1 or GNP1 or GAP1 or DIP5
   Evidence: PMID 8660458

27. L-aspartate transport (r_1190)
   H+ [extracellular] + L-aspartate [extracellular] ⇌ H+ [cytoplasm] + L-aspartate [cytoplasm]
   Genes: AGP3 or GAP1 or DIP5

28. L-cystine transport (r_1192)
   H+ [extracellular] + L-cysteine [extracellular] ⇌ H+ [cytoplasm] + L-cysteine [cytoplasm]
   Genes: BAP2 or TAT1 or AGP1 or BAP3 or GNP1 or GAP1 or TAT2
   Evidence: PMID 9573211

29. L-glutamate transport (r_1196)
   H+ [extracellular] + L-glutamate [extracellular] ⇌ H+ [cytoplasm] + L-glutamate [cytoplasm]
   Genes: AGP1 or AGP3 or GAP1 or DIP5

30. L-glutamine transport (r_1199)
   H+ [extracellular] + L-glutamine [extracellular] ⇌ H+ [cytoplasm] + L-glutamine [cytoplasm]
   Genes: AGP1 or GNP1 or GAP1 or DIP5

31. L-histidine transport (r_1201)
   H+ [extracellular] + L-histidine [extracellular] ⇌ H+ [cytoplasm] + L-histidine [cytoplasm]
   Genes: TAT1 or HIP1 or GAP1

32. L-isoleucine transport (r_1205)
   H+ [extracellular] + L-isoleucine [extracellular] ⇌ H+ [cytoplasm] + L-isoleucine [cytoplasm]
   Genes: BAP2 or TAT1 or AGP1 or BAP3 or GAP1

33. L-leucine transport (r_1211)
   H+ [extracellular] + L-leucine [extracellular] ⇌ H+ [cytoplasm] + L-leucine [cytoplasm]
   Genes: BAP2 or TAT1 or AGP1 or BAP3 or GNP1 or GAP1

34. L-lysine transport (r_1213)
   H+ [extracellular] + L-lysine [extracellular] ⇌ H+ [cytoplasm] + L-lysine [cytoplasm]
   Genes: GAP1 or LYP1

35. L-methionine transport (r_1214)
   H+ [extracellular] + L-methionine [extracellular] ⇌ H+ [cytoplasm] + L-methionine [cytoplasm]
   Genes: BAP2 or AGP1 or BAP3 or GNP1 or MUP1 or MUP3 or GAP1

36. L-phenylalanine transport (r_1215)
   H+ [extracellular] + L-phenylalanine [extracellular] ⇌ H+ [cytoplasm] + L-phenylalanine [cytoplasm]
   Genes: BAP2 or AGP1 or BAP3 or GAP1 or TAT2

37. L-serine transport (r_1217)
   H+ [extracellular] + L-serine [extracellular] ⇌ H+ [cytoplasm] + L-serine [cytoplasm]
   Genes: AGP1 or GNP1 or AGP3 or GAP1 or DIP5 or TMS1

38. L-threonine transport (r_1218)
   H+ [extracellular] + L-threonine [extracellular] ⇌ H+ [cytoplasm] + L-threonine [cytoplasm]
   Genes: AGP1 or GNP1 or GAP1
   Evidence: PMID 9489675

39. L-tryptophan transport (r_1219)
   H+ [extracellular] + L-tryptophan [extracellular] ⇌ H+ [cytoplasm] + L-tryptophan [cytoplasm]
   Genes: BAP2 or TAT1 or BAP3 or GAP1 or TAT2
   Evidence: PMID 9573211

40. L-tyrosine transport (r_1223)
   H+ [extracellular] + L-tyrosine [extracellular] ⇌ H+ [cytoplasm] + L-tyrosine [cytoplasm]
   Genes: BAP2 or TAT1 or AGP1 or BAP3 or GAP1 or TAT2

41. L-valine transport (r_1224)
   H+ [extracellular] + L-valine [extracellular] ⇌ H+ [cytoplasm] + L-valine [cytoplasm]
   Genes: BAP2 or TAT1 or AGP1 or BAP3 or GAP1

42. lanosterol transport (r_1225)
   lanosterol [extracellular] ⇌ lanosterol [cytoplasm]
   Genes: PDR11 or AUS1
   Evidence: PMID 12077145

43. maltose transport (r_1227)
   H+ [extracellular] + maltose [extracellular] → H+ [cytoplasm] + maltose [cytoplasm]
   Genes: MAL31 or MPH2 or MAL11 or MPH3
   Evidence: PMID 7483839

44. phenethyl acetate transport (r_1243)
   phenethyl acetate [cytoplasm] → phenethyl acetate [extracellular]
   Evidence: PMID 10653746

45. phosphate transport (r_1244)
   H+ [extracellular] + phosphate [extracellular] ⇌ H+ [cytoplasm] + phosphate [cytoplasm]
   Genes: PHO89 or PHO87 or PHO90 or PHO84 or PHO91

46. potassium transport (r_1249)
   H+ [extracellular] + potassium [extracellular] ⇌ H+ [cytoplasm] + potassium [cytoplasm]
   Genes: NHX1 or TRK1
   Evidence: PMID 3043197

47. putrescine transport (r_1251)
   H+ [cytoplasm] + putrescine [extracellular] ⇌ H+ [extracellular] + putrescine [cytoplasm]
   Genes: TPO1 or TPO4
   Evidence: PMID 9920864

48. pyridoxine symport (r_1253)
   H+ [extracellular] + pyridoxine [extracellular] ⇌ H+ [cytoplasm] + pyridoxine [cytoplasm]
   Genes: TPN1
   Evidence: PMID 12649274

49. sodium proton antiporter (r_1258)
   H+ [extracellular] + sodium [cytoplasm] ⇌ H+ [cytoplasm] + sodium [extracellular]
   Genes: NHX1 or NHA1

50. spermidine transport (r_1260)
   H+ [cytoplasm] + spermidine [extracellular] ⇌ H+ [extracellular] + spermidine [cytoplasm]
   Genes: AGP2 or DUR3 or GAP1 or TPO1 or TPO4 or SAM3
   Evidence: PMID 17218313, 9920864

51. spermine transport (r_1262)
   H+ [cytoplasm] + spermine [extracellular] ⇌ H+ [extracellular] + spermine [cytoplasm]
   Genes: TPO2 or TPO1 or TPO4 or TPO3
   Evidence: PMID 9920864

52. sulfate uniport (r_1266)
   sulphate [extracellular] → sulphate [cytoplasm]
   Genes: SUL1 or SUL2

53. taurine transport (r_1268)
   taurine [cytoplasm] ⇌ taurine [extracellular]
   Evidence: PMID 8293962

54. urea transport (r_1273)
   2 H+ [extracellular] + urea [extracellular] ⇌ 2 H+ [cytoplasm] + urea [cytoplasm]
   Genes: DUR3

55. water diffusion (r_1277)
   H2O [extracellular] ⇌ H2O [cytoplasm]
   Genes: AQY2 or AQY1
   Evidence: PMID 9765289

56. 2-isopropylmalate transport (r_1573)
   2-isopropylmalate [cytoplasm] ⇌ 2-isopropylmalate [extracellular]

57. 2-methyl-1-butanol transport (r_1575)
   2-methylbutanol [cytoplasm] ⇌ 2-methylbutanol [extracellular]

58. 2-methylbutanal transport (r_1578)
   2-methylbutanal [cytoplasm] ⇌ 2-methylbutanal [extracellular]

59. 2-methylpropanal transport (r_1582)
   isobutyraldehyde [cytoplasm] ⇌ isobutyraldehyde [extracellular]

60. 2-phenylethanol transport (r_1590)
   2-phenylethanol [extracellular] ⇌ 2-phenylethanol [cytoplasm]

61. 3-methyl-oxopentanoate trasport (r_1597)
   (S)-3-methyl-2-oxopentanoate [extracellular] ⇌ (S)-3-methyl-2-oxopentanoate [cytoplasm]

62. 3-methylbutanal transport (r_1599)
   3-methylbutanal [cytoplasm] ⇌ 3-methylbutanal [extracellular]
   Note: MetaNetX ID curated (PR #220)

63. 4-aminobenzoate transport (r_1605)
   4-aminobenzoate [cytoplasm] ⇌ 4-aminobenzoate [extracellular]

64. 7,8-diaminononanoate transport (r_1628)
   7,8-diaminononanoate [extracellular] ⇌ 7,8-diaminononanoate [cytoplasm]

65. acetaldehyde transport (r_1633)
   acetaldehyde [extracellular] ⇌ acetaldehyde [cytoplasm]

66. citrate transport (r_1686)
   citrate [extracellular] ⇌ citrate [cytoplasm]

67. CO2 transport (r_1697)
   CO2 [cytoplasm] ⇌ CO2 [extracellular]

68. D-glucosamine 6-phosphate uniport (r_1713)
   alpha-D-glucosamine 6-phosphate [extracellular] ⇌ alpha-D-glucosamine 6-phosphate [cytoplasm]

69. deoxyadenosine transport (r_1728)
   2'-deoxyadenosine [extracellular] → 2'-deoxyadenosine [cytoplasm]

70. deoxycytidine transport (r_1731)
   deoxycytidine [extracellular] → deoxycytidine [cytoplasm]

71. deoxyguanosine transport (r_1732)
   2'-deoxyguanosine [extracellular] → 2'-deoxyguanosine [cytoplasm]

72. deoxyinosine transport (r_1733)
   2'-deoxyinosine [extracellular] → 2'-deoxyinosine [cytoplasm]

73. dTTP uniport (r_1750)
   dTTP [extracellular] ⇌ dTTP [cytoplasm]

74. ethanol transport (r_1762)
   ethanol [cytoplasm] ⇌ ethanol [extracellular]

75. myristate (n-C14:0) transport (r_1777)
   myristate [extracellular] ⇌ myristate [cytoplasm]

76. formate transport (r_1796)
   fumarate [extracellular] ⇌ fumarate [cytoplasm]

77. glycoaldehyde transport (r_1813)
   glycolaldehyde [extracellular] ⇌ glycolaldehyde [cytoplasm]

78. guanosine transport (r_1823)
   guanosine [extracellular] → guanosine [cytoplasm]

79. H+ diffusion (r_1824)
   H+ [extracellular] → H+ [cytoplasm]

80. hypoxanthine transport (r_1842)
   hypoxanthine [extracellular] ⇌ hypoxanthine [cytoplasm]

81. indole-3-acetaldehyde transport (r_1845)
   indol-3-ylacetaldehyde [cytoplasm] ⇌ indol-3-ylacetaldehyde [extracellular]

82. inosine transport (r_1848)
   inosine [extracellular] → inosine [cytoplasm]

83. isoamyl alcohol transport (r_1863)
   isoamylol [cytoplasm] ⇌ isoamylol [extracellular]

84. isobutyl alcohol transport (r_1868)
   isobutanol [cytoplasm] ⇌ isobutanol [extracellular]

85. L-arabinitol transport (r_1876)
   L-arabinitol [extracellular] ⇌ L-arabinitol [cytoplasm]

86. L-homoserine transport (r_1895)
   L-homoserine [extracellular] ⇌ L-homoserine [cytoplasm]

87. L-malate transport (r_1901)
   (S)-malate [extracellular] ⇌ (S)-malate [cytoplasm]

88. alpha-ketoglutarate/malate transporter (r_1652)
   (S)-malate [extracellular] + 2-oxoglutarate [cytoplasm] ⇌ (S)-malate [cytoplasm] + 2-oxoglutarate [extracellular]

89. 2-oxoglutarate transport (r_1588)
   2-oxoglutarate [extracellular] ⇌ 2-oxoglutarate [cytoplasm]

90. L-sorbose transport (r_1910)
   L-sorbose [extracellular] ⇌ L-sorbose [cytoplasm]
   Genes: HXT15 or HXT7 or HXT6 or HXT3 or HXT13 or HXT10 or HXT4 or HXT5 or HXT8 or HXT9 or HXT16 or HXT17 or HXT11

91. NMN transport (r_1972)
   NMN [extracellular] → NMN [cytoplasm]

92. O2 transport (r_1979)
   oxygen [extracellular] ⇌ oxygen [cytoplasm]

93. oxaloacetate transport (r_1988)
   oxaloacetate [cytoplasm] ⇌ oxaloacetate [extracellular]

94. PAP uniport (r_1998)
   adenosine 3',5'-bismonophosphate [extracellular] ⇌ adenosine 3',5'-bismonophosphate [cytoplasm]

95. phenylacetaldehyde transport (r_2002)
   phenylacetaldehyde [cytoplasm] ⇌ phenylacetaldehyde [extracellular]

96. succinate transport (r_2057)
   succinate [extracellular] ⇌ succinate [cytoplasm]

97. thymidine transport (r_2075)
   thymidine [extracellular] ⇌ thymidine [cytoplasm]

98. tryptophol transport (r_2084)
   tryptophol [cytoplasm] ⇌ tryptophol [extracellular]

99. xanthine transport (r_2101)
   9H-xanthine [extracellular] ⇌ 9H-xanthine [cytoplasm]

100. xanthosine transport (r_2103)
   xanthosine [extracellular] → xanthosine [cytoplasm]

101. 14-demethyllanosterol transport (r_2136)
   14-demethyllanosterol [extracellular] ⇌ 14-demethyllanosterol [cytoplasm]

102. ergosta-5,7,22,24(28)-tetraen-3beta-ol transport (r_2139)
   ergosta-5,7,22,24(28)-tetraen-3beta-ol [extracellular] ⇌ ergosta-5,7,22,24(28)-tetraen-3beta-ol [cytoplasm]

103. octanoate (n-C8:0) transport (r_2184)
   octanoate [extracellular] ⇌ octanoate [cytoplasm]

104. decanoate (n-C10:0) transport (r_2185)
   decanoate [extracellular] ⇌ decanoate [cytoplasm]

105. Sodium transport ATPase 5 (EC 3.6.3.7) (r_4224)
   ATP [cytoplasm] + H2O [cytoplasm] + sodium [cytoplasm] → ADP [cytoplasm] + H+ [cytoplasm] + phosphate [cytoplasm] + sodium [extracellular]
   Genes: ENA5 or ENA2 or ENA1
   Note: added after new annotation (PR #142)

106. Broad-range acid phosphatase DET1 (EC 3.1.3.-) (Decreased ergosterol transport protein 1) (r_4225)
   ATP [cytoplasm] + H2O [cytoplasm] + sterols [extracellular] ⇌ ADP [cytoplasm] + H+ [cytoplasm] + phosphate [cytoplasm] + sterols [cytoplasm]
   Genes: DET1 or YOL075C
   Note: added after new annotation (PR #142)

107. glycerol 2-phosphate(2-) transport (r_4341)
   glycerol 2-phosphate(2-) [extracellular] ⇌ glycerol 2-phosphate(2-) [cytoplasm]
   Note: added after the Biolog update (PR #149); bigg:GLYC2Ptex;glycerol 2-phosphate(2-)_P Source | MetaNetX ID curated (PR #220)

108. L-Threonine phosphate transport in via proton symport (r_4343)
   H+ [extracellular] + O-phospho-L-threonine [extracellular] ⇌ H+ [cytoplasm] + O-phospho-L-threonine [cytoplasm]
   Note: added after the Biolog update (PR #149); seed:rxn11407;O-phospho-L-threonine_P Source

109. Guanosine transport via proton symport (r_4346)
   H+ [extracellular] + guanosine 2'-monophosphate [extracellular] ⇌ H+ [cytoplasm] + guanosine 2'-monophosphate [cytoplasm]
   Note: added after the Biolog update (PR #149); guanosine 2'-monophosphate_P Source

110. Guanosine transport via proton symport(for 3'-GMP) (r_4348)
   H+ [extracellular] + 3'-GMP [extracellular] ⇌ H+ [cytoplasm] + 3'-GMP [cytoplasm]
   Note: added after the Biolog update (PR #149); 3'-GMP_P Source

111. 2-Phosphoglycolate transport in/out via proton symport (r_4349)
   H+ [extracellular] + 2-phosphoglycolate [extracellular] ⇌ H+ [cytoplasm] + 2-phosphoglycolate [cytoplasm]
   Note: added after the Biolog update (PR #149); seed:rxn05473;2-phosphoglycolate_P Source

112. cysteamine S-phosphate transport via proton symport (r_4352)
   cysteamine S-phosphate [extracellular] ⇌ cysteamine S-phosphate [cytoplasm]
   Note: added after the Biolog update (PR #149); cysteamine S-phosphate_P Source

113. 2-aminobutyrate transport (r_4356)
   H+ [extracellular] + 2-aminobutanoate [extracellular] ⇌ H+ [cytoplasm] + 2-aminobutanoate [cytoplasm]
   Note: added after the Biolog update (PR #149); 2-aminobutanoate_N Source

114. Uridine 2'-phosphate transport in via proton symport (r_4358)
   H+ [extracellular] + uridine 2'-phosphate [extracellular] ⇌ H+ [cytoplasm] + uridine 2'-phosphate [cytoplasm]
   Note: added after the Biolog update (PR #149); seed:rxn11403;uridine 2'-phosphate_P Source

115. 3'-UMP transport in via proton symport (r_4360)
   H+ [extracellular] + 3'-UMP [extracellular] ⇌ H+ [cytoplasm] + 3'-UMP [cytoplasm]
   Note: added after the Biolog update (PR #149); seed:rxn05480;3'-UMP_P Source

116. Gly-Met transport via proton symport (r_4361)
   H+ [extracellular] + Gly-Met [extracellular] ⇌ H+ [cytoplasm] + Gly-Met [cytoplasm]
   Genes: DAL5 or PTR2
   Note: added after the Biolog update (PR #149); seed:rxn12552;Gly-Met_N Source

117. N-phosphocreatine transport (r_4364)
   H+ [extracellular] + N-phosphocreatine [extracellular] ⇌ H+ [cytoplasm] + N-phosphocreatine [cytoplasm]
   Note: added after the Biolog update (PR #149); N-phosphocreatine_P Source

118. creatinine transport (r_4365)
   H+ [extracellular] + creatinine [extracellular] ⇌ H+ [cytoplasm] + creatinine [cytoplasm]
   Note: added after the Biolog update (PR #149); N-phosphocreatine_P Source

119. L-arginine phosphate transport in/out via proton symport (r_4367)
   H+ [extracellular] + N(omega)-phospho-L-arginine [extracellular] ⇌ H+ [cytoplasm] + N(omega)-phospho-L-arginine [cytoplasm]
   Note: added after the Biolog update (PR #149); seed:rxn05502;N(omega)-phospho-L-arginine_P Source

120. Tripolyphosphate transport in via proton symport (r_4369)
   H+ [extracellular] + triphosphate [extracellular] ⇌ H+ [cytoplasm] + triphosphate [cytoplasm]
   Note: added after the Biolog update (PR #149); seed:rxn05717;triphosphate_P Source

121. Cytidine- 2'- Monophosphate transport in via proton symport (r_4371)
   H+ [extracellular] + cytidine 2'-phosphate [extracellular] ⇌ H+ [cytoplasm] + cytidine 2'-phosphate [cytoplasm]
   Note: added after the Biolog update (PR #149); seed:rxn05724;cytidine 2'-phosphate_P Source

122. 2',3'-Cyclic UMP transport in via proton symport (r_4373)
   H+ [extracellular] + 2',3'-cyclic UMP [extracellular] ⇌ H+ [cytoplasm] + 2',3'-cyclic UMP [cytoplasm]
   Note: added after the Biolog update (PR #149); seed:rxn11402;2',3'-cyclic UMP_P Source

123. 3-Sulfino-L-alanine transport via proton antiport (r_4375)
   H+ [extracellular] + 3-sulfino-L-alanine [extracellular] ⇌ H+ [cytoplasm] + 3-sulfino-L-alanine [cytoplasm]
   Note: added after the Biolog update (PR #149); seed:rxn12567;3-sulfino-L-alanine_S Source